THIAZOLE-SYN-GS1 in Isoalcanivorax pacificus
Subsystem of Alcanivorax-pacificus (paromita98/RECONSTRUCTION-OF-GENOME-SCALE-METABOLIC-MODEL), a genome-scale metabolic model of Isoalcanivorax pacificus. It holds 4 reactions and 4 genes.

1. 1-Deoxy-D-xylulose-5-phosphate pyruvate-lyase (carboxylating), EC 2.2.1.7, 4.1.3.37
   H+ + Pyruvate + Glyceraldehyde3-phosphate => CO2 + 1-deoxy-D-xylulose5-phosphate  (cytosol)
   Genes: NZ_CP004387_1_3491152_3493035

2. thiazole synthase, EC 2.8.1.10
   1-deoxy-D-xylulose5-phosphate + Iminoglycine + C-terminal Gly-NH-CH(2)-C(O)SH residue => 2 H2O + (2R,5Z)-4-methyl-5-[2-(phosphonatooxy)ethylidene]-2,5-dihydro-1,3-thiazole-2-carboxylate + C-terminal Gly-Gly residue  (cytosol)
   Genes: NZ_CP004387_1_148079_148837

3. RXN-9787, EC 2.8.1.7
   L-Cysteine + a [ThiI sulfur-carrier protein]-L-cysteine => L-Alanine + a ThiI persulfide  (cytosol)
   Genes: NZ_CP004387_1_777399_778535 or NZ_CP004387_1_790445_789246

4. RXN-9788, EC 2.8.1.7
   2 Reducedferredoxin + a ThiI persulfide + Adenylated-ThiS-Proteins => AMP + 2 Oxidizedferredoxin + a [ThiI sulfur-carrier protein]-L-cysteine + C-terminal Gly-NH-CH(2)-C(O)SH residue  (cytosol)
   Genes: NZ_CP004387_1_777399_778535 or NZ_CP004387_1_790445_789246

Genes: NZ_CP004387_1_3491152_3493035, NZ_CP004387_1_777399_778535, NZ_CP004387_1_790445_789246, NZ_CP004387_1_148079_148837